One subsystem of Lactobacillus rhamnosus strain Lrh23 (Tjmoutinho/Lactobacillus), a genome-scale metabolic model of Lacticaseibacillus rhamnosus: 16 reactions and 23 genes.
The model file names no subsystems; reactions are grouped by the subsystem or pathway that their identifiers have in BiGG, VMH, KEGG or MetaCyc, so a group may be only a fragment of its pathway.

1. UDPglucose 4-epimerase, EC 5.1.3.2
   UDP-glucose <-> UDP-galactose  (cytosol)
   Genes: 47715_._143_._peg_._1905 or 47715_._143_._peg_._523

2. UDP-D-galactopyranose furanomutase, EC 5.4.99.9
   UDP-galactose <-> UDP-D-galacto-1,4-furanose  (cytosol)
   Genes: 47715_._143_._peg_._580

3. UTP:alpha-D-galactose-1-phosphate uridylyltransferase, EC 2.7.7.10
   UTP + D-Galactose 1-phosphate <-> PPi + UDP-galactose  (cytosol)
   Genes: 47715_._143_._peg_._524

4. a-galactosidase (stachyose), EC 3.2.1.22
   H2O + Stachyose -> Galactose + Melitose  (cytosol)
   Genes: 47715_._143_._peg_._241 or 47715_._143_._peg_._55 or 47715_._143_._peg_._605

5. melibiose galactohydrolase, EC 3.2.1.22
   H2O + Melibiose <-> D-Glucose + Galactose  (cytosol)
   Genes: 47715_._143_._peg_._241 or 47715_._143_._peg_._55 or 47715_._143_._peg_._605

6. ATP:D-galactose 1-phosphotransferase, EC 2.7.1.6
   ATP + Galactose <-> ADP + H+ + D-Galactose 1-phosphate  (cytosol)
   Genes: 47715_._143_._peg_._522

7. Raffinose galactohydrolase, EC 3.2.1.22
   H2O + Melitose -> Sucrose + Galactose  (cytosol)
   Genes: 47715_._143_._peg_._241 or 47715_._143_._peg_._55 or 47715_._143_._peg_._605

8. sucrose glucohydrolase, EC 3.2.1.10, 3.2.1.20, 3.2.1.48
   H2O + Sucrose -> D-Glucose + D-Fructose  (cytosol)
   Genes: 47715_._143_._peg_._37 or 47715_._143_._peg_._824 or (47715_._143_._peg_._107 or 47715_._143_._peg_._2925)

9. Lactose 6-phosphate 6-phosphogalactohydrolase, EC 3.2.1.85
   H2O + Lactose-6-phosphate -> beta-D-Glucose + 6-Phospho-D-galactose  (cytosol)
   Genes: 47715_._143_._peg_._2550 or 47715_._143_._peg_._519

10. D-Galactose 6-phosphate ketol-isomerase, EC 5.3.1.26
   6-Phospho-D-galactose <-> D-Tagatose 6-phosphate  (cytosol)
   Genes: 47715_._143_._peg_._539 or 47715_._143_._peg_._538

11. UTP:D-Tagatose 6-phosphate 1-phosphotransferase, EC 2.7.1.11
   UTP + D-Tagatose 6-phosphate <-> UDP + H+ + D-Tagatose 1,6-biphosphate  (cytosol)
   Genes: 47715_._143_._peg_._2269

12. CTP:D-Tagatose 6-phosphate 1-phosphotransferase, EC 2.7.1.11
   CTP + D-Tagatose 6-phosphate <-> H+ + CDP + D-Tagatose 1,6-biphosphate  (cytosol)
   Genes: 47715_._143_._peg_._2269

13. ATP:D-tagatose-6-phosphate 1-phosphotransferase, EC 2.7.1.11, 2.7.1.144, 2.7.1.56
   ATP + D-Tagatose 6-phosphate <-> ADP + H+ + D-Tagatose 1,6-biphosphate  (cytosol)
   Genes: ((47715_._143_._peg_._536 or 47715_._143_._peg_._9) and 47715_._143_._peg_._904) or 47715_._143_._peg_._889 or 47715_._143_._peg_._2269 or 47715_._143_._peg_._522

14. ITP:D-Tagatose 6-phosphate 1-phosphotransferase, EC 2.7.1.11
   ITP + D-Tagatose 6-phosphate <-> H+ + IDP + D-Tagatose 1,6-biphosphate  (cytosol)
   Genes: 47715_._143_._peg_._2269

15. D-tagatose 1,6-bisphosphate D-glyceraldehyde-3-phosphate-lyase (glycerone-phosphate-forming), EC 4.1.2.40
   D-Tagatose 1,6-biphosphate <-> Glycerone-phosphate + Glyceraldehyde3-phosphate  (cytosol)
   Genes: 47715_._143_._peg_._1662 or 47715_._143_._peg_._537

16. rxn03838, EC 3.2.1.22
   H2O + Manninotriose -> Galactose + Melibiose  (cytosol)
   Genes: 47715_._143_._peg_._241 or 47715_._143_._peg_._55 or 47715_._143_._peg_._605

Subsystem: Galactose metabolism